One subsystem of AGORA2 Escherichia coli DEC13A, a genome-scale metabolic model of Escherichia coli DEC13A, version 2.01: 204 reactions and 70 genes (part 1 of 2).

- 1-Alkenyl-2-acylglycerol + CDPcholine ⇌ Choline plasmalogen + CMP + proton in the cytosol. CDPcholine:1-alkenyl-2-acylglycerol cholinephosphotransferase, encoded by WP_001297350.1.
- 1-alkyl-sn-glycerol 3-phosphate(1-) + Acetyl-CoA + proton ⇌ 2-Acetyl-1-alkyl-sn-glycero-3-phosphate + Coenzyme A in the cytosol. Acetyl-CoA:1-alkyl-sn-glycero-3-phosphate 2-O-acetyltransferase, encoded by BE02_RS12705 or WP_000989414.1.
- 14-methyl-hexa-decanoyl-ACP + Coenzyme A ⇌ acyl carrier protein + fa12coa,Anteiso-C17:0 CoA Anteisoheptadecanoyl-CoA in the cytosol. 14-methyl-hexa-decanoyl-ACP[acyl-carrier-protein] transferase (EC 2.3.1.180), encoded by BE02_RS15520.
- 2-methylbutanoyl-CoA(4-) + acyl carrier protein ⇌ 2-methylbutanoyl-ACP,2-methylbutyryl-ACP + Coenzyme A in the cytosol. 2-methylbutanoyl-CoA[acyl-carrier-protein] transferase (EC 2.3.1.180), encoded by BE02_RS15520.
- 12-methyl-tetra-decanoyl-ACP + Coenzyme A ⇌ acyl carrier protein + fa4coa,Anteiso-C15:0 CoA Anteisopentadecanoyl-CoA in the cytosol. 12-methyl-tetra-decanoyl-ACP[acyl-carrier-protein] transferase (EC 2.3.1.180), encoded by BE02_RS15520.
- acyl carrier protein + isobutyryl-CoA(4-) ⇌ 2-methylpropionyl-ACP,isobutyryl-ACP + Coenzyme A in the cytosol. 2-methylpropionyl-CoA[acyl-carrier-protein] transferase (EC 2.3.1.180), encoded by BE02_RS15520.
- 14-methyl-pentadecanoyl-ACP + Coenzyme A ⇌ acyl carrier protein + fa6coa,Iso-C16:0 CoA Isohexadecanoyl-CoA in the cytosol. 14-methyl-pentadecanoyl-ACP[acyl-carrier-protein] transferase (EC 2.3.1.180), encoded by BE02_RS15520.
- 15-methyl-hexa-decanoyl-ACP + Coenzyme A ⇌ acyl carrier protein + fa11coa, Iso-C17:0 CoA Isoheptadecanoyl-CoA in the cytosol. 15-methyl-hexa-decanoyl-ACP[acyl-carrier-protein] transferase (EC 2.3.1.180), encoded by BE02_RS15520.
- 13-methyl-tetra-decanoyl-ACP + Coenzyme A ⇌ acyl carrier protein + fa3coa,Iso-C15:0 CoA Isopentadecanoyl-CoA in the cytosol. 13-methyl-tetra-decanoyl-ACP[acyl-carrier-protein] transferase (EC 2.3.1.180), encoded by BE02_RS15520.
- 12-methyl-tridecanoyl-ACP + Coenzyme A ⇌ acyl carrier protein + fa1coa,Iso-C14:0 CoA Isotetradecanoyl-CoA in the cytosol. 12-methyl-tridecanoyl-ACP[acyl-carrier-protein] transferase (EC 2.3.1.180), encoded by BE02_RS15520.
- acyl carrier protein + Isovaleryl-CoA ⇌ 3-methylbutanoyl-ACP,isovaleryl-ACP + Coenzyme A in the cytosol. 3-methylbutanoyl-CoA[acyl-carrier-protein] transferase (EC 2.3.1.180), encoded by BE02_RS15520.
- Coenzyme A + Palmitoyl-ACP (n-C16:0ACP) ⇌ acyl carrier protein + Palmitoyl-CoA (n-C16:0CoA) in the cytosol. hexadecanoyl-ACP[acyl-carrier-protein] transferase (EC 2.3.1.180), encoded by BE02_RS15520.
- Coenzyme A + Octadecanoyl-ACP (n-C18:0ACP) ⇌ acyl carrier protein + Stearoyl-CoA (n-C18:0CoA) in the cytosol. stearyl-ACP[acyl-carrier-protein] transferase (EC 2.3.1.180), encoded by BE02_RS15520.
- Coenzyme A + Myristoyl-ACP (n-C14:0ACP) ⇌ acyl carrier protein + Tetradecanoyl-CoA (n-C14:0CoA) in the cytosol. tetradecanoyl-ACP[acyl-carrier-protein] transferase (EC 2.3.1.180), encoded by BE02_RS15520.
- 1-tetradecanoyl-sn-glycerol 3-phosphate + Tetradecanoyl-CoA (n-C14:0CoA) → Coenzyme A + 1,2-ditetradecanoyl-sn-glycerol 3-phosphate in the cytosol. myristoyl-1-acylglycerol-3-phosphate O-acyltransferase (EC 2.3.1.51), encoded by BE02_RS06230 or WP_000965712.1.
- CTP + proton + 1,2-ditetradecanoyl-sn-glycerol 3-phosphate → CDP-1,2-ditetradecanoylglycerol + Diphosphate in the cytosol. CDP-diacylglycerol synthetase (n-C14:0) (EC 2.7.7.41), encoded by BE02_RS19705 or WP_000922446.1.
- CDP-1,2-ditetradecanoylglycerol + Water → CMP + 2 proton + 1,2-ditetradecanoyl-sn-glycerol 3-phosphate in the cytosol. CDP-Diacylglycerol pyrophostatase (n-C14:0) (EC 3.6.1.26), encoded by BE02_RS01615 or WP_000708998.1.
- CDP-1,2-ditetradecanoylglycerol + Glycerol 3-phosphate → CMP + proton + Phosphatidylglycerophosphate (ditetradecanoyl, n-C14:0) in the cytosol. Phosphatidylglycerol synthase (n-C14:0) (EC 2.7.8.5), encoded by BE02_RS11755 or WP_001160187.1.
- Water + Phosphatidylglycerophosphate (ditetradecanoyl, n-C14:0) → Phosphatidylglycerol (ditetradecanoyl, n-C14:0) + hydrogenphosphate in the cytosol. phosphatidylglycerol phosphate phosphatase (n-C14:0) (EC 3.1.3.27), encoded by (BE02_RS18670 or WP_000154044.1) or (WP_001256538.1 or BE02_RS14390).
- 2 Phosphatidylglycerol (ditetradecanoyl, n-C14:0) ⇌ cardiolipin (tetratetradecanoyl, n-C14:0) + Glycerol in the cytosol. myristoyl-cardiolipin synthase (EC 2.7.8.-), encoded by BE02_RS16980 or BE02_RS14865.
- 2 Phosphatidylglycerol (dihexadecanoyl, n-C16:0) ⇌ cardiolipin (tetrahexadecanoyl, n-C16:0) + Glycerol in the cytosol. palmitoyl-cardiolipin synthase (EC 2.7.8.-), encoded by BE02_RS14865 or BE02_RS16980.
- 2 Phosphatidylglycerol (dioctadecanoyl, n-C18:0) ⇌ cardiolipin (tetraoctadecanoyl, n-C18:0) + Glycerol in the cytosol. stearoyl-cardiolipin synthase (EC 2.7.8.-), encoded by BE02_RS14865 or BE02_RS16980.
- 2 Phosphatidylglycerol (12-methyl-tetradecanoyl, anteiso-C15) ⇌ cardiolipin (12-methyl-tetradecanoyl, anteiso-C15) + Glycerol in the cytosol. anteisopentadecanoyl-cardiolipin synthase (EC 2.7.8.-), encoded by BE02_RS14865 or BE02_RS16980.
- 2 Phosphatidylglycerol (14-methyl-hexadecanoyl, anteiso-C17) ⇌ cardiolipin (14-methyl-hexadecanoyl, anteiso-C17) + Glycerol in the cytosol. anteisoheptadecanoyl-cardiolipin synthase (EC 2.7.8.-), encoded by BE02_RS14865 or BE02_RS16980.
- 2 Phosphatidylglycerol (12-methyltridecanoyl, iso-C14) ⇌ cardiolipin (12-methyl-tridecanoyl, iso-C14) + Glycerol in the cytosol. isotetradecanoyl-cardiolipin synthase (EC 2.7.8.-), encoded by BE02_RS16980 or BE02_RS14865.
- 2 Phosphatidylglycerol (13-methyltetradecanoyl, iso-C15) ⇌ cardiolipin (13-methyl-tetradecanoyl, iso-C15) + Glycerol in the cytosol. isopentadecanoyl-cardiolipin synthase (EC 2.7.8.-), encoded by BE02_RS14865 or BE02_RS16980.
- 2 Phosphatidylglycerol (14-methylpentadecanoyl, iso-C16) ⇌ cardiolipin (14-methyl-pentadecanoyl, iso-C16) + Glycerol in the cytosol. isohexadecanoyl-cardiolipin synthase (EC 2.7.8.-), encoded by BE02_RS14865 or BE02_RS16980.
- 2 Phosphatidylglycerol (15-methyl-hexadecanoyl, iso-C17) ⇌ cardiolipin (15-methyl-hexadecanoyl, iso-C17) + Glycerol in the cytosol. isoheptadecanoyl-cardiolipin synthase (EC 2.7.8.-), encoded by BE02_RS14865 or BE02_RS16980.
- Glycerol + Nicotinamide adenine dinucleotide → glycerone + proton + Nicotinamide adenine dinucleotide - reduced in the cytosol. Glycerol dehydrogenase (EC 1.1.1.6), encoded by (BE02_RS01465 or WP_000374004.1 or BE02_RS17875) or (BE02_RS17875 or WP_000374004.1 or BE02_RS01465).
- ATP + Glycerol → ADP + Glycerol 3-phosphate + proton in the cytosol. Glycerol Kinase (EC 2.7.1.30), encoded by WP_000136788.1 or BE02_RS01575.
- Dodecanoyl-ACP (n-C12:0ACP) + Glycerol 3-phosphate → 1-acyl-sn-glycerol 3-phosphate(2-) + acyl carrier protein in the cytosol. glycerol-3-phosphate acyltransferase (C12:0) (EC 2.3.1.15), encoded by (WP_001272796.1 or BE02_RS00895) or (BE02_RS06045 and BE02_RS15530).
- 1-acyl-sn-glycerol 3-phosphate(2-) + Dodecanoyl-ACP (n-C12:0ACP) → acyl carrier protein + 1,2-didodecanoyl-sn-glycerol 3-phosphate in the cytosol. 1-tetradecanoyl-sn-glycerol 3-phosphate O-acyltransferase (n-C12:0) (EC 2.3.1.51), encoded by BE02_RS06230 or WP_000965712.1.
- CTP + proton + 1,2-didodecanoyl-sn-glycerol 3-phosphate → CDP-1,2-didodecanoylglycerol + Diphosphate in the cytosol. CDP-diacylglycerol synthetase (n-C12:0) (EC 2.7.7.41), encoded by WP_000922446.1 or BE02_RS19705.
- CDP-1,2-didodecanoylglycerol + Water → CMP + 2 proton + 1,2-didodecanoyl-sn-glycerol 3-phosphate in the cytosol. CDP-Diacylglycerol pyrophostatase (n-C12:0) (EC 3.6.1.26), encoded by WP_000708998.1 or BE02_RS01615.
- CDP-1,2-didodecanoylglycerol + Glycerol 3-phosphate → CMP + proton + Phosphatidylglycerophosphate (didodecanoyl, n-C12:0) in the cytosol. Phosphatidylglycerol synthase (n-C12:0) (EC 2.7.8.5), encoded by WP_001160187.1 or BE02_RS11755.
- Water + Phosphatidylglycerophosphate (didodecanoyl, n-C12:0) → Phosphatidylglycerol (didodecanoyl, n-C12:0) + hydrogenphosphate in the cytosol. phosphatidylglycerol phosphate phosphatase (n-C14:0) (EC 3.1.3.27), encoded by (BE02_RS18670 or WP_000154044.1) or (WP_001256538.1 or BE02_RS14390).
- CDP-1,2-didodecanoylglycerol + L-serine → CMP + proton + phosphatidylserine (didodecanoyl, n-C12:0) in the cytosol. Phosphatidylserine syntase (n-C12:0) (EC 2.7.8.8), encoded by BE02_RS08605.
- proton + phosphatidylserine (didodecanoyl, n-C12:0) → Carbon dioxide + phosphatidylethanolamine (didodecanoyl, n-C12:0) in the cytosol. Phosphatidylserine decarboxylase (n-C12:0) (EC 4.1.1.65), encoded by BE02_RS00220.
- 1-acyl-sn-glycerol 3-phosphate(2-) + Water → laurate + Glycerol 3-phosphate + proton in the cytosol. Lysophospholipase L1 (2-acylglycerophosphotidate, n-C12:0) (EC 3.1.1.5), encoded by WP_000487649.1 or BE02_RS02265.
- Glycerol 3-phosphate + Myristoyl-ACP (n-C14:0ACP) → 1-tetradecanoyl-sn-glycerol 3-phosphate + acyl carrier protein in the cytosol. glycerol-3-phosphate acyltransferase (C14:0) (EC 2.3.1.15), encoded by (BE02_RS00895 or WP_001272796.1) or (BE02_RS06045 and BE02_RS15530).
- 1-tetradecanoyl-sn-glycerol 3-phosphate + Myristoyl-ACP (n-C14:0ACP) → acyl carrier protein + 1,2-ditetradecanoyl-sn-glycerol 3-phosphate in the cytosol. 1-tetradecanoyl-sn-glycerol 3-phosphate O-acyltransferase (n-C14:0) (EC 2.3.1.51), encoded by WP_000965712.1 or BE02_RS06230.
- 1-tetradecanoyl-sn-glycerol 3-phosphate + Water → Glycerol 3-phosphate + proton + tetradecanoate (n-C14:0) in the cytosol. Lysophospholipase L1 (2-acylglycerophosphotidate, n-C14:0) (EC 3.1.1.5), encoded by BE02_RS02265 or WP_000487649.1.
- Glycerol 3-phosphate + cis-tetradec-7-enoyl-[acyl-carrier protein] (n-C14:1) → 1-tetradec-7-enoyl-sn-glycerol 3-phosphate + acyl carrier protein in the cytosol. glycerol-3-phosphate acyltransferase (C14:1) (EC 2.3.1.15), encoded by (WP_001272796.1 or BE02_RS00895) or (BE02_RS06045 and BE02_RS15530).
- 1-tetradec-7-enoyl-sn-glycerol 3-phosphate + cis-tetradec-7-enoyl-[acyl-carrier protein] (n-C14:1) → acyl carrier protein + 1,2-ditetradec-7-enoyl-sn-glycerol 3-phosphate in the cytosol. 1-tetradec-7-enoyl-sn-glycerol 3-phosphate O-acyltransferase (n-C14:1) (EC 2.3.1.51), encoded by BE02_RS06230 or WP_000965712.1.
- CTP + proton + 1,2-ditetradec-7-enoyl-sn-glycerol 3-phosphate → CDP-1,2-ditetradec-7-enoylglycerol + Diphosphate in the cytosol. CDP-diacylglycerol synthetase (n-C14:1) (EC 2.7.7.41), encoded by BE02_RS19705 or WP_000922446.1.
- CDP-1,2-ditetradec-7-enoylglycerol + Water → CMP + 2 proton + 1,2-ditetradec-7-enoyl-sn-glycerol 3-phosphate in the cytosol. CDP-Diacylglycerol pyrophostatase (n-C14:1) (EC 3.6.1.26), encoded by WP_000708998.1 or BE02_RS01615.
- CDP-1,2-ditetradec-7-enoylglycerol + Glycerol 3-phosphate → CMP + proton + Phosphatidylglycerophosphate (ditetradec-7-enoyl, n-C14:1) in the cytosol. Phosphatidylglycerol synthase (n-C14:1) (EC 2.7.8.5), encoded by BE02_RS11755 or WP_001160187.1.
- Water + Phosphatidylglycerophosphate (ditetradec-7-enoyl, n-C14:1) → Phosphatidylglycerol (ditetradec-7-enoyl, n-C14:1) + hydrogenphosphate in the cytosol. phosphatidylglycerol phosphate phosphatase (n-C14:1) (EC 3.1.3.27), encoded by (WP_000154044.1 or BE02_RS18670) or (BE02_RS14390 or WP_001256538.1).
- CDP-1,2-ditetradec-7-enoylglycerol + L-serine → CMP + proton + phosphatidylserine (ditetradec-7-enoyl, n-C14:1) in the cytosol. Phosphatidylserine syntase (n-C14:1) (EC 2.7.8.8), encoded by BE02_RS08605.
- proton + phosphatidylserine (ditetradec-7-enoyl, n-C14:1) → Carbon dioxide + phosphatidylethanolamine (ditetradec-7-enoyl, n-C14:1) in the cytosol. Phosphatidylserine decarboxylase (n-C14:1) (EC 4.1.1.65), encoded by BE02_RS00220.
- 1-tetradec-7-enoyl-sn-glycerol 3-phosphate + Water → Glycerol 3-phosphate + proton + tetradecenoate (n-C14:1) in the cytosol. Lysophospholipase L1 (2-acylglycerophosphotidate, n-C14:1) (EC 3.1.1.5), encoded by BE02_RS02265 or WP_000487649.1.
- Glycerol 3-phosphate + Palmitoyl-ACP (n-C16:0ACP) → 1-hexadecanoyl-sn-glycerol 3-phosphate + acyl carrier protein in the cytosol. glycerol-3-phosphate acyltransferase (C16:0) (EC 2.3.1.15), encoded by (WP_001272796.1 or BE02_RS00895) or (BE02_RS15530 and BE02_RS06045).
- 1-hexadecanoyl-sn-glycerol 3-phosphate + Palmitoyl-CoA (n-C16:0CoA) → Coenzyme A + 1,2-dihexadecanoyl-sn-glycerol 3-phosphate in the cytosol. palmitoyl-1-acylglycerol-3-phosphate O-acyltransferase (EC 2.3.1.51), encoded by WP_000965712.1 or BE02_RS06230.
- CTP + proton + 1,2-dihexadecanoyl-sn-glycerol 3-phosphate → CDP-1,2-dihexadecanoylglycerol + Diphosphate in the cytosol. CDP-diacylglycerol synthetase (n-C16:0) (EC 2.7.7.41), encoded by BE02_RS19705 or WP_000922446.1.
- CDP-1,2-dihexadecanoylglycerol + Water → CMP + 2 proton + 1,2-dihexadecanoyl-sn-glycerol 3-phosphate in the cytosol. CDP-Diacylglycerol pyrophostatase (n-C16:0) (EC 3.6.1.26), encoded by BE02_RS01615 or WP_000708998.1.
- CDP-1,2-dihexadecanoylglycerol + Glycerol 3-phosphate → CMP + proton + Phosphatidylglycerophosphate (dihexadecanoyl, n-C16:0) in the cytosol. Phosphatidylglycerol synthase (n-C16:0) (EC 2.7.8.5), encoded by BE02_RS11755 or WP_001160187.1.
- Water + Phosphatidylglycerophosphate (dihexadecanoyl, n-C16:0) → Phosphatidylglycerol (dihexadecanoyl, n-C16:0) + hydrogenphosphate in the cytosol. phosphatidylglycerol phosphate phosphatase (n-C16:0) (EC 3.1.3.27), encoded by (BE02_RS18670 or WP_000154044.1) or (BE02_RS14390 or WP_001256538.1).
- CDP-1,2-dihexadecanoylglycerol + L-serine → CMP + proton + phosphatidylserine (dihexadecanoyl, n-C16:0) in the cytosol. Phosphatidylserine syntase (n-C16:0) (EC 2.7.8.8), encoded by BE02_RS08605.
- proton + phosphatidylserine (dihexadecanoyl, n-C16:0) → Carbon dioxide + phosphatidylethanolamine (dihexadecanoyl, n-C16:0) in the cytosol. Phosphatidylserine decarboxylase (n-C16:0) (EC 4.1.1.65), encoded by BE02_RS00220.
- 1-hexadecanoyl-sn-glycerol 3-phosphate + Palmitoyl-ACP (n-C16:0ACP) → acyl carrier protein + 1,2-dihexadecanoyl-sn-glycerol 3-phosphate in the cytosol. 1-hexadecanoyl-sn-glycerol 3-phosphate O-acyltransferase (n-C16:0) (EC 2.3.1.51), encoded by BE02_RS06230 or WP_000965712.1.
- 1-hexadecanoyl-sn-glycerol 3-phosphate + Water → Glycerol 3-phosphate + proton + Hexadecanoate (n-C16:0) in the cytosol. Lysophospholipase L1 (2-acylglycerophosphotidate, n-C16:0) (EC 3.1.1.5), encoded by BE02_RS02265 or WP_000487649.1.
- Glycerol 3-phosphate + cis-hexadec-9-enoyl-[acyl-carrier protein] (n-C16:1) → 1-hexadec-9-enoyl-sn-glycerol 3-phosphate + acyl carrier protein in the cytosol. glycerol-3-phosphate acyltransferase (C16:1) (EC 2.3.1.15), encoded by (WP_001272796.1 or BE02_RS00895) or (BE02_RS15530 and BE02_RS06045).
- 1-hexadec-9-enoyl-sn-glycerol 3-phosphate + cis-hexadec-9-enoyl-[acyl-carrier protein] (n-C16:1) → acyl carrier protein + 1,2-dihexadec-9-enoyl-sn-glycerol 3-phosphate in the cytosol. 1-hexadec-7-enoyl-sn-glycerol 3-phosphate O-acyltransferase (n-C16:1) (EC 2.3.1.51), encoded by WP_000965712.1 or BE02_RS06230.
- CTP + proton + 1,2-dihexadec-9-enoyl-sn-glycerol 3-phosphate → CDP-1,2-dihexadec-9-enoylglycerol + Diphosphate in the cytosol. CDP-diacylglycerol synthetase (n-C16:1) (EC 2.7.7.41), encoded by WP_000922446.1 or BE02_RS19705.
- CDP-1,2-dihexadec-9-enoylglycerol + Water → CMP + 2 proton + 1,2-dihexadec-9-enoyl-sn-glycerol 3-phosphate in the cytosol. CDP-Diacylglycerol pyrophostatase (n-C16:1) (EC 3.6.1.26), encoded by BE02_RS01615 or WP_000708998.1.
- CDP-1,2-dihexadec-9-enoylglycerol + Glycerol 3-phosphate → CMP + proton + Phosphatidylglycerophosphate (dihexadec-9-enoyl, n-C16:1) in the cytosol. Phosphatidylglycerol synthase (n-C16:1) (EC 2.7.8.5), encoded by BE02_RS11755 or WP_001160187.1.
- Water + Phosphatidylglycerophosphate (dihexadec-9-enoyl, n-C16:1) → Phosphatidylglycerol (dihexadec-9-enoyl, n-C16:1) + hydrogenphosphate in the cytosol. phosphatidylglycerol phosphate phosphatase (n-C16:1) (EC 3.1.3.27), encoded by (WP_000154044.1 or BE02_RS18670) or (WP_001256538.1 or BE02_RS14390).
- CDP-1,2-dihexadec-9-enoylglycerol + L-serine → CMP + proton + phosphatidylserine (dihexadec-9-enoyl, n-C16:1) in the cytosol. Phosphatidylserine syntase (n-C16:1) (EC 2.7.8.8), encoded by BE02_RS08605.
- proton + phosphatidylserine (dihexadec-9-enoyl, n-C16:1) → Carbon dioxide + phosphatidylethanolamine (dihexadec-9enoyl, n-C16:1) in the cytosol. Phosphatidylserine decarboxylase (n-C16:1) (EC 4.1.1.65), encoded by BE02_RS00220.
- 1-hexadec-9-enoyl-sn-glycerol 3-phosphate + Water → Glycerol 3-phosphate + proton + Hexadecenoate (n-C16:1) in the cytosol. Lysophospholipase L1 (2-acylglycerophosphotidate, n-C16:1) (EC 3.1.1.5), encoded by BE02_RS02265 or WP_000487649.1.
- Glycerol 3-phosphate + Octadecanoyl-ACP (n-C18:0ACP) → 1-octadecanoyl-sn-glycerol 3-phosphate + acyl carrier protein in the cytosol. glycerol-3-phosphate acyltransferase (C18:0) (EC 2.3.1.15), encoded by (BE02_RS00895 or WP_001272796.1) or (BE02_RS06045 and BE02_RS15530).
- 1-octadecanoyl-sn-glycerol 3-phosphate + Stearoyl-CoA (n-C18:0CoA) → Coenzyme A + 1,2-dioctadecanoyl-sn-glycerol 3-phosphate in the cytosol. stearoyl-1-acylglycerol-3-phosphate O-acyltransferase (EC 2.3.1.51), encoded by WP_000965712.1 or BE02_RS06230.
- CTP + proton + 1,2-dioctadecanoyl-sn-glycerol 3-phosphate → CDP-1,2-dioctadecanoylglycerol + Diphosphate in the cytosol. CDP-diacylglycerol synthetase (n-C18:0) (EC 2.7.7.41), encoded by WP_000922446.1 or BE02_RS19705.
- CDP-1,2-dioctadecanoylglycerol + Water → CMP + 2 proton + 1,2-dioctadecanoyl-sn-glycerol 3-phosphate in the cytosol. CDP-Diacylglycerol pyrophostatase (n-C18:0) (EC 3.6.1.26), encoded by BE02_RS01615 or WP_000708998.1.
- CDP-1,2-dioctadecanoylglycerol + Glycerol 3-phosphate → CMP + proton + Phosphatidylglycerophosphate (dioctadecanoyl, n-C18:0) in the cytosol. Phosphatidylglycerol synthase (n-C18:0) (EC 2.7.8.5), encoded by WP_001160187.1 or BE02_RS11755.
- Water + Phosphatidylglycerophosphate (dioctadecanoyl, n-C18:0) → Phosphatidylglycerol (dioctadecanoyl, n-C18:0) + hydrogenphosphate in the cytosol. phosphatidylglycerol phosphate phosphatase (n-C18:0) (EC 3.1.3.27), encoded by (BE02_RS18670 or WP_000154044.1) or (WP_001256538.1 or BE02_RS14390).
- CDP-1,2-dioctadecanoylglycerol + L-serine → CMP + proton + phosphatidylserine (dioctadecanoyl, n-C18:0) in the cytosol. Phosphatidylserine syntase (n-C18:0) (EC 2.7.8.8), encoded by BE02_RS08605.
- proton + phosphatidylserine (dioctadecanoyl, n-C18:0) → Carbon dioxide + phosphatidylethanolamine (dioctadecanoyl, n-C18:0) in the cytosol. Phosphatidylserine decarboxylase (n-C18:0) (EC 4.1.1.65), encoded by BE02_RS00220.
- 1-octadecanoyl-sn-glycerol 3-phosphate + Octadecanoyl-ACP (n-C18:0ACP) → acyl carrier protein + 1,2-dioctadecanoyl-sn-glycerol 3-phosphate in the cytosol. 1-octadecanoyl-sn-glycerol 3-phosphate O-acyltransferase (n-C18:0) (EC 2.3.1.51), encoded by BE02_RS06230 or WP_000965712.1.
- 1-octadecanoyl-sn-glycerol 3-phosphate + Water → Glycerol 3-phosphate + proton + octadecanoate (n-C18:0) in the cytosol. Lysophospholipase L1 (2-acylglycerophosphotidate, n-C18:0) (EC 3.1.1.5), encoded by BE02_RS02265 or WP_000487649.1.
- Glycerol 3-phosphate + cis-octadec-11-enoyl-[acyl-carrier protein] (n-C18:1) → 1-octadec-11-enoyl-sn-glycerol 3-phosphate + acyl carrier protein in the cytosol. glycerol-3-phosphate acyltransferase (C18:1) (EC 2.3.1.15), encoded by (BE02_RS00895 or WP_001272796.1) or (BE02_RS06045 and BE02_RS15530).
- 1-octadec-11-enoyl-sn-glycerol 3-phosphate + cis-octadec-11-enoyl-[acyl-carrier protein] (n-C18:1) → acyl carrier protein + 1,2-dioctadec-11-enoyl-sn-glycerol 3-phosphate in the cytosol. 1-octadec-7-enoyl-sn-glycerol 3-phosphate O-acyltransferase (n-C18:1) (EC 2.3.1.51), encoded by WP_000965712.1 or BE02_RS06230.
- CTP + proton + 1,2-dioctadec-11-enoyl-sn-glycerol 3-phosphate → CDP-1,2-dioctadec-11-enoylglycerol + Diphosphate in the cytosol. CDP-diacylglycerol synthetase (n-C18:1) (EC 2.7.7.41), encoded by BE02_RS19705 or WP_000922446.1.
- CDP-1,2-dioctadec-11-enoylglycerol + Water → CMP + 2 proton + 1,2-dioctadec-11-enoyl-sn-glycerol 3-phosphate in the cytosol. CDP-Diacylglycerol pyrophostatase (n-C18:1) (EC 3.6.1.26), encoded by WP_000708998.1 or BE02_RS01615.
- CDP-1,2-dioctadec-11-enoylglycerol + Glycerol 3-phosphate → CMP + proton + Phosphatidylglycerophosphate (dioctadec-11-enoyl, n-C18:1) in the cytosol. Phosphatidylglycerol synthase (n-C18:1) (EC 2.7.8.5), encoded by WP_001160187.1 or BE02_RS11755.
- Water + Phosphatidylglycerophosphate (dioctadec-11-enoyl, n-C18:1) → Phosphatidylglycerol (dioctadec-11-enoyl, n-C18:1) + hydrogenphosphate in the cytosol. phosphatidylglycerol phosphate phosphatase (n-C18:1) (EC 3.1.3.27), encoded by (WP_000154044.1 or BE02_RS18670) or (WP_001256538.1 or BE02_RS14390).
- CDP-1,2-dioctadec-11-enoylglycerol + L-serine → CMP + proton + phosphatidylserine (dioctadec-11-enoyl, n-C18:1) in the cytosol. Phosphatidylserine syntase (n-C18:1) (EC 2.7.8.8), encoded by BE02_RS08605.
- proton + phosphatidylserine (dioctadec-11-enoyl, n-C18:1) → Carbon dioxide + phosphatidylethanolamine (dioctadec-11-enoyl, n-C18:1) in the cytosol. Phosphatidylserine decarboxylase (n-C18:1) (EC 4.1.1.65), encoded by BE02_RS00220.
- 1-octadec-11-enoyl-sn-glycerol 3-phosphate + Water → Glycerol 3-phosphate + proton + octadecenoate (n-C18:1) in the cytosol. Lysophospholipase L1 (2-acylglycerophosphotidate, n-C18:1) (EC 3.1.1.5), encoded by WP_000487649.1 or BE02_RS02265.
- fa4coa,Anteiso-C15:0 CoA Anteisopentadecanoyl-CoA + Glycerol 3-phosphate + proton → 1-anteisopentadecanoyl-sn-glycerol 3-phosphate (12-methyl-tetradecanoyl, anteiso-C15) + Coenzyme A in the cytosol. anteisopentadecanoyl-glycerol-3-phosphate O-acyltransferase (EC 2.3.1.15), encoded by (WP_001272796.1 or BE02_RS00895) or (BE02_RS15530 and BE02_RS06045).
- 1-anteisopentadecanoyl-sn-glycerol 3-phosphate (12-methyl-tetradecanoyl, anteiso-C15) + fa4coa,Anteiso-C15:0 CoA Anteisopentadecanoyl-CoA → Coenzyme A + proton + 1,2-dianteisopentadecanoyl-sn-glycerol 3-phosphate (12-methyl-tetradecanoyl, anteiso-C15) in the cytosol. anteisopentadecanoyl-1-acylglycerol-3-phosphate O-acyltransferase (EC 2.3.1.51), encoded by BE02_RS06230 or WP_000965712.1.
- CTP + proton + 1,2-dianteisopentadecanoyl-sn-glycerol 3-phosphate (12-methyl-tetradecanoyl, anteiso-C15) → CDP-1,2-dianteisopentadecanoylglycerol (12-methyl-tetradecanoyl, anteiso-C15) + Diphosphate in the cytosol. anteisopentadecanoyl-phosphatidate cytidylyltransferase (EC 2.7.7.41), encoded by WP_000922446.1 or BE02_RS19705.
- CDP-1,2-dianteisopentadecanoylglycerol (12-methyl-tetradecanoyl, anteiso-C15) + Glycerol 3-phosphate → CMP + proton + Phosphatidylglycerophosphate (12-methyl-tetradecanoyl, anteiso-C15) in the cytosol. anteisopentadecanoyl-CDPdiacylglycerolsn-glycerol-3-phosphate 3-phosphatidyltransferase (EC 2.7.8.5), encoded by WP_001160187.1 or BE02_RS11755.
- Water + Phosphatidylglycerophosphate (12-methyl-tetradecanoyl, anteiso-C15) → Phosphatidylglycerol (12-methyl-tetradecanoyl, anteiso-C15) + hydrogenphosphate in the cytosol. anteisopentadecanoyl-Phosphatidylglycerophosphate phosphohydrolase (EC 3.1.3.27), encoded by (BE02_RS18670 or WP_000154044.1) or (BE02_RS14390 or WP_001256538.1).
- CDP-1,2-dianteisopentadecanoylglycerol (12-methyl-tetradecanoyl, anteiso-C15) + L-serine → CMP + proton + Phosphatidylserine (12-methyl-tetradecanoyl, anteiso-C15) in the cytosol. anteisopentadecanoyl-CDPdiacylglycerol-serine O-phosphatidyltransferase (EC 2.7.8.8), encoded by BE02_RS08605.
- proton + Phosphatidylserine (12-methyl-tetradecanoyl, anteiso-C15) → Carbon dioxide + Phosphatidylethanolamine (12-methyl-tetradecanoyl, anteiso-C15) in the cytosol. anteisopentadecanoyl-phosphatidylserine decarboxylase (EC 4.1.1.65), encoded by BE02_RS00220.
- fa12coa,Anteiso-C17:0 CoA Anteisoheptadecanoyl-CoA + Glycerol 3-phosphate → 1-anteisoheptadecanoyl-sn-glycerol 3-phosphate (14-methyl-hexadecanoyl, anteiso-C17) + Coenzyme A in the cytosol. anteisoheptadecanoyl-glycerol-3-phosphate O-acyltransferase (EC 2.3.1.15), encoded by (WP_001272796.1 or BE02_RS00895) or (BE02_RS06045 and BE02_RS15530).
- 1-anteisoheptadecanoyl-sn-glycerol 3-phosphate (14-methyl-hexadecanoyl, anteiso-C17) + fa12coa,Anteiso-C17:0 CoA Anteisoheptadecanoyl-CoA → Coenzyme A + 1,2-dianteisoheptadecanoyl-sn-glycerol 3-phosphate (14-methyl-hexadecanoyl, anteiso-C17) in the cytosol. anteisoheptadecanoyl-1-acylglycerol-3-phosphate O-acyltransferase (EC 2.3.1.51), encoded by BE02_RS06230 or WP_000965712.1.
- CTP + proton + 1,2-dianteisoheptadecanoyl-sn-glycerol 3-phosphate (14-methyl-hexadecanoyl, anteiso-C17) → CDP-1,2-dianteisoheptadecanoylglycerol (14-methyl-hexadecanoyl, anteiso-C17) + Diphosphate in the cytosol. anteisoheptadecanoyl-phosphatidate cytidylyltransferase (EC 2.7.7.41), encoded by BE02_RS19705 or WP_000922446.1.
- CDP-1,2-dianteisoheptadecanoylglycerol (14-methyl-hexadecanoyl, anteiso-C17) + Glycerol 3-phosphate → CMP + proton + Phosphatidylglycerophosphate (14-methyl-hexadecanoyl, anteiso-C17) in the cytosol. anteisoheptadecanoyl-CDPdiacylglycerolsn-glycerol-3-phosphate 3-phosphatidyltransferase (EC 2.7.8.5), encoded by BE02_RS11755 or WP_001160187.1.
- Water + Phosphatidylglycerophosphate (14-methyl-hexadecanoyl, anteiso-C17) → Phosphatidylglycerol (14-methyl-hexadecanoyl, anteiso-C17) + hydrogenphosphate in the cytosol. anteisoheptadecanoyl-Phosphatidylglycerophosphate phosphohydrolase (EC 3.1.3.27), encoded by (BE02_RS18670 or WP_000154044.1) or (BE02_RS14390 or WP_001256538.1).
- CDP-1,2-dianteisoheptadecanoylglycerol (14-methyl-hexadecanoyl, anteiso-C17) + L-serine → CMP + proton + Phosphatidylserine (14-methyl-hexadecanoyl, anteiso-C17) in the cytosol. anteisoheptadecanoyl-CDPdiacylglycerol-serine O-phosphatidyltransferase (EC 2.7.8.8), encoded by BE02_RS08605.
- proton + Phosphatidylserine (14-methyl-hexadecanoyl, anteiso-C17) → Carbon dioxide + Phosphatidylethanolamine (14-methyl-hexadecanoyl, anteiso-C17) in the cytosol. anteisoheptadecanoyl-phosphatidylserine decarboxylase (EC 4.1.1.65), encoded by BE02_RS00220.
- Glycerol 3-phosphate + proton + fa1coa,Iso-C14:0 CoA Isotetradecanoyl-CoA → 1-isotetradecanoyl-sn-glycerol 3-phosphate (12-methyl-tridecanoyl, iso-C14) + Coenzyme A in the cytosol. isotetradecanoyl-glycerol-3-phosphate O-acyltransferase (EC 2.3.1.15), encoded by (BE02_RS00895 or WP_001272796.1) or (BE02_RS15530 and BE02_RS06045).

Subsystem: Glycerophospholipid metabolism